Stickland Reaction in an organism or community that the file does not name
Subsystem of SRR9205697.asm1 (Gibbons-Lab/2021_microbiome_course_data), a genome-scale metabolic model of an organism or community that the file does not name. It holds 3 reactions and 2 genes.
The model file names no subsystems; reactions are grouped by the subsystem or pathway that their identifiers have in BiGG, VMH, KEGG or MetaCyc, so a group may be only a fragment of its pathway.

1. Branched-chain-amino-acid transaminase
   (S)-3-Methyl-2-oxopentanoate + L-Glutamate <-> 2-Oxoglutarate + L-Isoleucine  (cytosol)
   Genes: k141_22_104

2. OIVD2E
   (S)-3-Methyl-2-oxopentanoate + CoA + 4 H+ + NAD+ -> CO2 + 2-methylbutanoyl-CoA + NADH  (cytosol)

3. VOR2bE
   3-Methyl-2-oxobutanoate + CoA + Oxidized ferredoxin -> CO2 + Reduced ferredoxin + H+ + Isobutyryl-CoA  (cytosol)
   Genes: k141_59_155